AGORA2 Enterococcus faecium 9930238 2: Purine synthesis
Organism: Enterococcus faecium 9930238 2
11 reactions and 12 genes.

reaction | equation | compartment | EC | gene rule | PMID
ADSL1r: adenylsuccinate lyase | N6-(1,2-Dicarboxyethyl)-AMP ⇌ AMP + Fumarate | cytosol | 4.3.2.2 | SGY_RS12525 | -
ADSL2r: adenylosuccinate lyase | (S)-2-[5-Amino-1-(5-phospho-D-ribosyl)imidazole-4-carboxamido]succinate ⇌ 5-Amino-1-(5-Phospho-D-ribosyl)imidazole-4-carboxamide + Fumarate | cytosol | 4.3.2.2 | SGY_RS12525 | -
AICART: Phosphoribosylaminoimidazolecarboxamide Formyltransferase | 10-Formyltetrahydrofolate + 5-Amino-1-(5-Phospho-D-ribosyl)imidazole-4-carboxamide ⇌ 5-Formamido-1-(5-phospho-D-ribosyl)imidazole-4-carboxamide + 5,6,7,8-Tetrahydrofolate | cytosol | 2.1.2.3 | 1157440.3.2203_12.peg | -
IMPC: IMP Cyclohydrolase | H2O + IMP ⇌ 5-Formamido-1-(5-phospho-D-ribosyl)imidazole-4-carboxamide | cytosol | 2.1.2.3, 3.5.4.10 | 1157440.3.2203_12.peg | -
GLUPRT: Glutamine Phosphoribosyldiphosphate Amidotransferase | L-glutamine + H2O + 5-Phospho-alpha-D-ribose 1-diphosphate → L-glutamate + Diphosphate + 5-Phospho-beta-D-ribosylamine | cytosol | 2.4.2.14 | 1157440.3.2206.peg | -
PRAGS: phosphoribosylglycinamide synthetase | ATP + Glycine + 5-Phospho-beta-D-ribosylamine → ADP + N1-(5-Phospho-D-ribosyl)glycinamide + H+ + phosphate | cytosol | 6.3.4.13 | 1157440.3.2202.peg | -
GARFTi: phosphoribosylglycinamide formyltransferase, irreversible | 10-Formyltetrahydrofolate + N1-(5-Phospho-D-ribosyl)glycinamide → N2-Formyl-N1-(5-phospho-D-ribosyl)glycinamide + H+ + 5,6,7,8-Tetrahydrofolate | cytosol | 2.1.2.2 | 1157440.3.2204_3.peg | -
PRFGS: Phosphoribosylformylglycinamidine Synthase | ATP + N2-Formyl-N1-(5-phospho-D-ribosyl)glycinamide + L-glutamine + H2O → ADP + 2-(Formamido)-N1-(5-phospho-D-ribosyl)acetamidine + L-glutamate + H+ + phosphate | cytosol | 6.3.5.3 | 1157440.3.2207_5.peg or 1157440.3.2208_6.peg or 1157440.3.2209_7.peg | -
PRAIS: phosphoribosylaminoimidazole synthase | ATP + 2-(Formamido)-N1-(5-phospho-D-ribosyl)acetamidine → ADP + 5-amino-1-(5-phospho-D-ribosyl)imidazole + 2 H+ + phosphate | cytosol | 6.3.3.1 | 1157440.3.2205_8.peg | -
AIRC4: Phosphoribosylaminoimidazole carboxylase | 5-amino-1-(5-phospho-D-ribosyl)imidazole + ATP + Bicarbonate → 5-amino-1-(5-phospho-D-ribosyl)imidazole-4-carboxylate + ADP + H+ + phosphate | cytosol | 4.1.1.21 | 1157440.3.2213_9.peg or 1157440.3.2214_22.peg | -
PRASCSi: phosphoribosylaminoimidazolesuccinocarboxamide synthase | 5-amino-1-(5-phospho-D-ribosyl)imidazole-4-carboxylate + L-aspartate + ATP → (S)-2-[5-Amino-1-(5-phospho-D-ribosyl)imidazole-4-carboxamido]succinate + ADP + H+ + phosphate | cytosol | 6.3.2.6 | 1157440.3.2210_10.peg | -

Genes: SGY_RS12525, 1157440.3.2203_12.peg, 1157440.3.2213_9.peg, 1157440.3.2214_22.peg, 1157440.3.2204_3.peg, 1157440.3.2206.peg, 1157440.3.2202.peg, 1157440.3.2205_8.peg, 1157440.3.2210_10.peg, 1157440.3.2207_5.peg, 1157440.3.2208_6.peg, 1157440.3.2209_7.peg